# Biosynthesis of various plant secondary metabolites - Paraburkholderia sp. PGU19
KEGG pathway papg00999
Organism: Paraburkholderia sp. PGU19 (Prokaryotes > Bacteria > Betaproteobacteria > Burkholderiales)
Genes are placed on KEGG's reference pathway by orthology. The organism may not use every step.
Only part of this genome's gene assignments is listed here.
Class: Metabolism > Biosynthesis of other secondary metabolites

[Reactions]
L-Methionine => S-Adenosyl-L-methionine. Orthophosphate + Diphosphate + S-Adenosyl-L-methionine <=> ATP + L-Methionine + H2O (R00177, EC 2.5.1.6). Catalysed by S-adenosylmethionine synthetase: metK (PPGU19_000720).
